# Biotin metabolism - Bacillus subtilis subsp. subtilis RO-NN-1
KEGG pathway bsr00780
Organism: Bacillus subtilis subsp. subtilis RO-NN-1 (Prokaryotes > Bacteria > Bacilli > Bacillus)
Genes are placed on KEGG's reference pathway by orthology. The organism may not use every step.
Class: Metabolism > Metabolism of cofactors and vitamins

Biotin (vitamin H or vitamin B7) is the essential cofactor of biotin-dependent carboxylases, such as pyruvate carboxylase and acetyl-CoA carboxylase. Mammals cannot synthesize biotin, while in bacteria, fungi, and plants it is synthesized from pimelate thioester through different pathways. In E. coli and many organisms, pimelate thioester is derived from malonyl-ACP. The pathway starts with the methylation to malonyl-ACP methyl ester, followed by the fatty acid chain elongation cycle to form pimeloyl-ACP methyl ester, which is then demethylated to form pimeloyl-ACP. Pimeloyl-ACP is converted to biotin through the final four steps in the biotin bicyclic ring assembly, which are conserved among biotin-producing organisms. In B. subtilis, biotin is derived from pimeloyl-ACP formed by oxidative cleavage of long-chain acyl-ACPs. Some bacteria synthesize biotin from pimeloyl-CoA derived from pimelate. Biotin is covalently attached to biotin-dependent carboxylase by biotin protein ligase, also known as holocarboxylase synthase in mammals, to form an active holocarboxylase. After degradation of the biotinylated carboxylase into biocytin, it is further degraded by biotinidase to release free biotin, which is recycled in holocarboxylase synthesis. Biotin is catabolized by beta-oxidation of the valeric acid side chain or oxidation of sulfur in the heterocyclic ring.

## Biotin biosynthesis, pimeloyl-ACP/CoA => biotin (module M00123, complete in this genome)
(1) Pimeloyl-[acyl-carrier protein] => 8-Amino-7-oxononanoate. Pimeloyl-[acyl-carrier protein] + L-Alanine <=> 8-Amino-7-oxononanoate + Acyl-carrier protein + CO2 (R10124, EC 2.3.1.47). Catalysed by 8-amino-7-oxononanoate synthase: I33_3076.
(2) New starting compound: Pimeloyl-CoA => 8-Amino-7-oxononanoate. Pimeloyl-CoA + L-Alanine <=> 8-Amino-7-oxononanoate + CoA + CO2 (R03210, EC 2.3.1.47). Catalysed by 8-amino-7-oxononanoate synthase: I33_3076.
(3) 8-Amino-7-oxononanoate => 7,8-Diaminononanoate. Reaction R03231. No gene is listed for this step.
Alternative to step 3: 8-Amino-7-oxononanoate => 7,8-Diaminononanoate. L-Lysine + 8-Amino-7-oxononanoate <=> L-2-Aminoadipate 6-semialdehyde + 7,8-Diaminononanoate (R10699, EC 2.6.1.105). Catalysed by lysine---8-amino-7-oxononanoate aminotransferase: bioA (I33_3077).
(4) 7,8-Diaminononanoate => Dethiobiotin. ATP + 7,8-Diaminononanoate + CO2 <=> ADP + Orthophosphate + Dethiobiotin (R03182, EC 6.3.3.3). Catalysed by dethiobiotin synthetase: bioD (I33_3075).
(5) Dethiobiotin => Biotin. Dethiobiotin + Sulfur donor + 2 S-Adenosyl-L-methionine + 2 e- + 2 H+ <=> Biotin + 2 L-Methionine + 2 5'-Deoxyadenosine (R01078, EC 2.8.1.6). Catalysed by biotin synthase: bioB (I33_3074).

## Pimeloyl-ACP biosynthesis, BioC-BioH pathway, malonyl-ACP => pimeloyl-ACP (module M00572, partly present)
(1) Malonyl-[acyl-carrier protein] => Malonyl-[acp] methyl ester. Reaction R09543. No gene is listed for this step.
(2) Malonyl-[acp] methyl ester => 3-Ketoglutaryl-[acp] methyl ester. Malonyl-[acp] methyl ester + Malonyl-[acyl-carrier protein] <=> 3-Ketoglutaryl-[acp] methyl ester + CO2 + Acyl-carrier protein (R10115, EC 2.3.1.179). Catalysed by 3-oxoacyl-[acyl-carrier-protein] synthase II: fabF (I33_1266).
(3) 3-Ketoglutaryl-[acp] methyl ester => 3-Hydroxyglutaryl-[acp] methyl ester. 3-Ketoglutaryl-[acp] methyl ester + NADPH + H+ <=> 3-Hydroxyglutaryl-[acp] methyl ester + NADP+ (R10116, EC 1.1.1.100). Catalysed by 3-oxoacyl-[acyl-carrier protein] reductase: fabG (I33_1777), I33_1874, I33_2991, I33_3399.
(4) 3-Hydroxyglutaryl-[acp] methyl ester => Enoylglutaryl-[acp] methyl ester. 3-Hydroxyglutaryl-[acp] methyl ester <=> Enoylglutaryl-[acp] methyl ester + H2O (R10117, EC 4.2.1.59). Catalysed by 3-hydroxyacyl-[acyl-carrier-protein] dehydratase: I33_0464, fabZ (I33_3772).
(5) Enoylglutaryl-[acp] methyl ester => Glutaryl-[acp] methyl ester. Enoylglutaryl-[acp] methyl ester + NADPH + H+ <=> Glutaryl-[acp] methyl ester + NADP+ (R10118, EC 1.3.1.10). Catalysed by enoyl-[acyl-carrier protein] reductase I: I33_1306.
(6) Glutaryl-[acp] methyl ester => 3-Ketopimeloyl-[acp] methyl ester. Glutaryl-[acp] methyl ester + Malonyl-[acyl-carrier protein] <=> 3-Ketopimeloyl-[acp] methyl ester + CO2 + Acyl-carrier protein (R10119, EC 2.3.1.179). Catalysed by 3-oxoacyl-[acyl-carrier-protein] synthase II: fabF.
(7) 3-Ketopimeloyl-[acp] methyl ester => 3-Hydroxypimeloyl-[acp] methyl ester. 3-Ketopimeloyl-[acp] methyl ester + NADPH + H+ <=> 3-Hydroxypimeloyl-[acp] methyl ester + NADP+ (R10120, EC 1.1.1.100). Catalysed by 3-oxoacyl-[acyl-carrier protein] reductase: fabG, I33_1874, I33_2991, I33_3399.
(8) 3-Hydroxypimeloyl-[acp] methyl ester => Enoylpimeloyl-[acp] methyl ester. 3-Hydroxypimeloyl-[acp] methyl ester <=> Enoylpimeloyl-[acp] methyl ester + H2O (R10121, EC 4.2.1.59). Catalysed by 3-hydroxyacyl-[acyl-carrier-protein] dehydratase: I33_0464, fabZ.
(9) Enoylpimeloyl-[acp] methyl ester => Pimeloyl-[acyl-carrier protein] methyl ester. Enoylpimeloyl-[acp] methyl ester + NADPH + H+ <=> Pimeloyl-[acyl-carrier protein] methyl ester + NADP+ (R10122, EC 1.3.1.10). Catalysed by enoyl-[acyl-carrier protein] reductase I: I33_1306.
(10) Pimeloyl-[acyl-carrier protein] methyl ester => Pimeloyl-[acyl-carrier protein]. Reaction R09725. No gene is listed for this step.

## Further reactions
Pimelate => Pimeloyl-CoA. ATP + Pimelate + CoA <=> AMP + Diphosphate + Pimeloyl-CoA (R03209, EC 6.2.1.14). Catalysed by 6-carboxyhexanoate--CoA ligase: bioW (I33_3078).
Long-chain acyl-[acyl-carrier protein] => Pimeloyl-[acyl-carrier protein]. Long-chain acyl-[acyl-carrier protein] + 2 Reduced flavodoxin + 3 Oxygen <=> Pimeloyl-[acyl-carrier protein] + n-Alkanal + 2 Oxidized flavodoxin + 3 H2O (R10123, EC 1.14.14.46). Catalysed by pimeloyl-[acyl-carrier protein] synthase: bioI (I33_3073).
8-Amino-7-(carboxyamino)nonanoate => Dethiobiotin. 8-Amino-7-(carboxyamino)nonanoate + ATP <=> Dethiobiotin + ADP + Orthophosphate (R12934, EC 6.3.3.3). Catalysed by dethiobiotin synthetase: bioD.
Biotin => Biotinyl-5'-AMP. ATP + Biotin <=> Diphosphate + Biotinyl-5'-AMP (R01074, EC 6.3.4.15). Catalysed by BirA family transcriptional regulator, biotin operon repressor / biotin---[acetyl-CoA-carboxylase] ligase: birA (I33_2304).
Biotinyl-5'-AMP => Holo-[carboxylase]. Biotinyl-5'-AMP + Apo-[carboxylase] <=> AMP + Holo-[carboxylase] (R05145, EC 6.3.4.15). Catalysed by BirA family transcriptional regulator, biotin operon repressor / biotin---[acetyl-CoA-carboxylase] ligase: birA.

## Compounds on the reference map, across all species
L-Lysine; Urea; Biotin; 7,8-Diaminononanoate; Pimeloyl-CoA; 8-Amino-7-oxononanoate; Malonyl-[acyl-carrier protein]; Biotinyl-CoA; Dethiobiotin; Pimelate; Biocytin; Biotinyl-5'-AMP; Holo-[carboxylase]; Malonyl-[acp] methyl ester; Pimeloyl-[acyl-carrier protein]; Pimeloyl-[acyl-carrier protein] methyl ester; 3-Ketoglutaryl-[acp] methyl ester; 3-Hydroxyglutaryl-[acp] methyl ester; Enoylglutaryl-[acp] methyl ester; Glutaryl-[acp] methyl ester; 3-Ketopimeloyl-[acp] methyl ester; 3-Hydroxypimeloyl-[acp] methyl ester; Enoylpimeloyl-[acp] methyl ester; Bisnorbiotin; Tetranorbiotin; Biotin sulfoxide; Biotin sulfone; Long-chain acyl-[acyl-carrier protein]; 8-Amino-7-(carboxyamino)nonanoate

## Modules complete in this genome
Biotin biosynthesis, pimeloyl-ACP/CoA => biotin (M00123)
Biotin biosynthesis, BioI pathway, long-chain-acyl-ACP => pimeloyl-ACP => biotin (M00573)
Biotin biosynthesis, BioW pathway, pimelate => pimeloyl-CoA => biotin (M00577)

## Related pathways
Fatty acid biosynthesis; Lysine degradation
